One subsystem of EMBL GEMs Nostoc azollae 0708, a genome-scale metabolic model of Nostoc azollae 0708: 3 reactions and 2 genes.
The model file names no subsystems; reactions are grouped by the subsystem or pathway that their identifiers have in BiGG, VMH, KEGG or MetaCyc, so a group may be only a fragment of its pathway.

reaction | equation | compartment | EC | gene rule | PMID
2C-methyl-D-erythritol 2,4 cyclodiphosphate dehydratase | 2-C-methyl-D-erythritol 2,4-cyclodiphosphate + NADPH → 1-hydroxy-2-methyl-2-(E)-butenyl 4-diphosphate + H2O + NADP+ | cytosol | - | WP_013189904.1 | -
1-hydroxy-2-methyl-2-(E)-butenyl 4-diphosphate reductase (dmpp) | H+ + 1-hydroxy-2-methyl-2-(E)-butenyl 4-diphosphate + NADPH → Dimethylallyl diphosphate + H2O + NADP+ | cytosol | 1.17.1.2 | WP_013190570.1 | -
1-hydroxy-2-methyl-2-(E)-butenyl 4-diphosphate reductase (ipdp) | H+ + 1-hydroxy-2-methyl-2-(E)-butenyl 4-diphosphate + NADPH → H2O + Isopentenyl diphosphate + NADP+ | cytosol | 1.17.1.2 | WP_013190570.1 | -

Genes: WP_013190570.1, WP_013189904.1

Subsystem: Terpenoid backbone biosynthesis